Purine and Pyrimidine Biosynthesis in an organism or community that the file does not name
Subsystem of SRR9220527.asm1 (Gibbons-Lab/2021_microbiome_course_data), a genome-scale metabolic model of an organism or community that the file does not name. It holds 29 reactions and 32 genes.
The model file names no subsystems; reactions are grouped by the subsystem or pathway that their identifiers have in BiGG, VMH, KEGG or MetaCyc, so a group may be only a fragment of its pathway.

1. Phosphoribosylaminoimidazole carboxylase (mutase rxn) (AIRC3), EC 5.4.99.18
   5-amino-1-(5-phospho-D-ribosyl)imidazole-4-carboxylate ⇌ 5-phosphoribosyl-5-carboxyaminoimidazole  (cytosol)
   Genes: k141_43_30 or k141_43_34

2. Aspartate carbamoyltransferase (ASPCT), EC 2.1.3.2
   L-Aspartate + Carbamoyl phosphate → N-Carbamoyl-L-aspartate + H+ + Phosphate  (cytosol)
   Genes: k141_15_85 or k141_15_86 or k141_15_88 or (k141_15_85 and k141_15_86)

3. Dihydroorotase (DHORTS), EC 3.5.2.3
   (S)-Dihydroorotate + H2O ⇌ N-Carbamoyl-L-aspartate + H+  (cytosol)
   Genes: k141_15_85 or k141_15_86 or k141_20_252

4. CTP synthase (glutamine) (CTPS2), EC 6.3.4.2
   ATP + L-Glutamine + H2O + UTP → ADP + CTP + L-Glutamate + 2 H+ + Phosphate  (cytosol)
   Genes: k141_19_161

5. Dihydoorotic acid dehydrogenase (quinone8) (DHORD2)
   (S)-Dihydroorotate + Ubiquinone-8 → Orotate + Ubiquinol-8  (cytosol)
   Genes: k141_15_89 or k141_15_90 or (k141_15_89 and k141_15_90)

6. Orotate phosphoribosyltransferase (ORPT), EC 2.4.2.10
   Orotidine 5'-phosphate + Diphosphate ⇌ Orotate + 5-Phospho-alpha-D-ribose 1-diphosphate  (cytosol)
   Genes: k141_15_92

7. Glutamine phosphoribosyldiphosphate amidotransferase (GLUPRT), EC 2.4.2.14
   L-Glutamine + H2O + 5-Phospho-alpha-D-ribose 1-diphosphate → L-Glutamate + Diphosphate + 5-Phospho-beta-D-ribosylamine  (cytosol)
   Genes: k141_43_38

8. Phosphoribosylglycinamide synthase (PRAGSr), EC 6.3.4.13
   ATP + Glycine + 5-Phospho-beta-D-ribosylamine ⇌ ADP + N1-(5-Phospho-D-ribosyl)glycinamide + H+ + Phosphate  (cytosol)
   Genes: k141_43_42

9. Phosphoribosylglycinamide formyltransferase (GARFT), EC 2.1.2.2
   10-Formyltetrahydrofolate + N1-(5-Phospho-D-ribosyl)glycinamide ⇌ N2-Formyl-N1-(5-phospho-D-ribosyl)glycinamide + H+ + 5,6,7,8-Tetrahydrofolate  (cytosol)
   Genes: k141_43_40 or k141_43_42

10. Phosphoribosylformylglycinamidine synthase (PRFGS), EC 6.3.5.3
   ATP + N2-Formyl-N1-(5-phospho-D-ribosyl)glycinamide + L-Glutamine + H2O → ADP + 2-(Formamido)-N1-(5-phospho-D-ribosyl)acetamidine + L-Glutamate + 2 H+ + Phosphate  (cytosol)
   Genes: k141_43_36 or k141_43_37 or (k141_43_36 and k141_43_37)

11. Phosphoribosylaminoimidazole synthase (PRAIS), EC 6.3.3.1
   ATP + 2-(Formamido)-N1-(5-phospho-D-ribosyl)acetamidine → ADP + 5-amino-1-(5-phospho-D-ribosyl)imidazole + H+ + Phosphate  (cytosol)
   Genes: k141_43_39 or k141_43_42

12. Phosphoribosylaminoimidazole carboxylase (AIRC2), EC 6.3.4.18
   5-amino-1-(5-phospho-D-ribosyl)imidazole + ATP + Bicarbonate → 5-phosphoribosyl-5-carboxyaminoimidazole + ADP + H+ + Phosphate  (cytosol)
   Genes: k141_43_30 or k141_43_31 or k141_43_34

13. Phosphoribosylaminoimidazolecarboxamide formyltransferase (AICART), EC 2.1.2.3
   10-Formyltetrahydrofolate + 5-Amino-1-(5-Phospho-D-ribosyl)imidazole-4-carboxamide ⇌ 5-Formamido-1-(5-phospho-D-ribosyl)imidazole-4-carboxamide + 5,6,7,8-Tetrahydrofolate  (cytosol)
   Genes: k141_43_41

14. IMP cyclohydrolase (IMPC), EC 2.1.2.3, 3.5.4.10
   H2O + IMP ⇌ 5-Formamido-1-(5-phospho-D-ribosyl)imidazole-4-carboxamide  (cytosol)
   Genes: k141_43_41

15. GAR transformylase-T (GART), EC 2.1.2.-
   ATP + Formate + N1-(5-Phospho-D-ribosyl)glycinamide → ADP + N2-Formyl-N1-(5-phospho-D-ribosyl)glycinamide + H+ + Phosphate  (cytosol)
   Genes: k141_43_31 or k141_43_40

16. Dihydroorotic acid (menaquinone-8) (DHORD5)
   (S)-Dihydroorotate + Menaquinone 8 → Menaquinol 8 + Orotate  (cytosol)
   Genes: k141_15_90 or (k141_15_89 and k141_15_90)

17. Dihydoorotic acid dehydrogenase  irreversible (DHORDi), EC 1.3.99.11
   (S)-Dihydroorotate + O2 → Hydrogen peroxide + Orotate  (cytosol)
   Genes: k141_15_153 or (k141_15_89 and k141_15_90)

18. Orotidine-5'-phosphate decarboxylase (OMPDC), EC 4.1.1.23
   H+ + Orotidine 5'-phosphate → CO2 + UMP  (cytosol)
   Genes: k141_15_91 or k141_15_92

19. Phosphoribosylaminoimidazolesuccinocarboxamide synthase (PRASCSi), EC 6.3.2.6
   5-amino-1-(5-phospho-D-ribosyl)imidazole-4-carboxylate + L-Aspartate + ATP → (S)-2-[5-Amino-1-(5-phospho-D-ribosyl)imidazole-4-carboxamido]succinate + ADP + H+ + Phosphate  (cytosol)
   Genes: k141_43_34

20. Adenylosuccinate lyase (ADSL2r), EC 4.3.2.2
   (S)-2-[5-Amino-1-(5-phospho-D-ribosyl)imidazole-4-carboxamido]succinate ⇌ 5-Amino-1-(5-Phospho-D-ribosyl)imidazole-4-carboxamide + Fumarate  (cytosol)
   Genes: k141_43_32

21. Adenylsuccinate lyase (ADSL1r), EC 4.3.2.2
   N6-(1,2-Dicarboxyethyl)-AMP ⇌ AMP + Fumarate  (cytosol)
   Genes: k141_43_32

22. Fumarate dependent DHORD (DHORDfum), EC 1.3.98.1
   (S)-Dihydroorotate + Fumarate → Orotate + Succinate  (cytosol)
   Genes: k141_15_153

23. YUMP synthetase (YUMPS)
   Alpha-D-Ribose 5-phosphate + Uracil ⇌ H2O + Pseudouridine 5 phosphate  (cytosol)
   Genes: k141_22_84 or k141_27_38 or (k141_15_82 and k141_25_27 and k141_30_73)

24. Adenylosuccinate synthase (ADSS), EC 6.3.4.4
   L-Aspartate + GTP + IMP → N6-(1,2-Dicarboxyethyl)-AMP + GDP + 2 H+ + Phosphate  (cytosol)
   Genes: k141_22_165

25. Guanylate kinase  GMPdATP (GK2), EC 2.7.4.8
   DATP + GMP ⇌ DADP + GDP  (cytosol)
   Genes: k141_15_149 or k141_17_31

26. GMP reductase (GMPR), EC 1.7.1.7
   GMP + 2 H+ + Nicotinamide adenine dinucleotide phosphate - reduced → IMP + Nicotinamide adenine dinucleotide phosphate + Ammonium  (cytosol)
   Genes: k141_43_45

27. IMP dehydrogenase (IMPD), EC 1.1.1.205
   H2O + IMP + Nicotinamide adenine dinucleotide → H+ + Nicotinamide adenine dinucleotide - reduced + Xanthosine 5'-phosphate  (cytosol)
   Genes: k141_22_194

28. GMP synthase (GMPS), EC 6.3.5.2
   ATP + Ammonium + Xanthosine 5'-phosphate → AMP + GMP + 2 H+ + Diphosphate  (cytosol)
   Genes: k141_22_146

29. GMP synthase (GMPS2), EC 6.3.5.2
   ATP + L-Glutamine + H2O + Xanthosine 5'-phosphate → AMP + L-Glutamate + GMP + 2 H+ + Diphosphate  (cytosol)
   Genes: k141_22_146